One subsystem of E. coli pgi21h (JBEI/jqmm), a genome-scale metabolic model of Escherichia coli str. K-12 substr. MG1655: 20 reactions and 22 genes.

- D Erythrose 4 phosphate + H2O + Phosphoenolpyruvate -> 2 Dehydro 3 deoxy D arabino heptonate 7 phosphate + Phosphate in the cytosol. 3-deoxy-D-arabino-heptulosonate 7-phosphate synthetase (EC 2.5.1.54), encoded by aroF [b2601] or aroG [b0754] or aroH [b1704].
- 2 Dehydro 3 deoxy D arabino heptonate 7 phosphate -> 3 Dehydroquinate + Phosphate in the cytosol. 3-dehydroquinate synthase (EC 4.2.3.4), encoded by aroB [b3389].
- 3 Dehydroquinate <-> 3 Dehydroshikimate + H2O in the cytosol. DHQD, encoded by aroD [b1693].
- 3 Dehydroshikimate + H + Nicotinamide adenine dinucleotide phosphate reduced <-> Nicotinamide adenine dinucleotide phosphate + Shikimate in the cytosol. Shikimate dehydrogenase (EC 1.1.1.25, 1.1.1.282), encoded by aroE [b3281] or ydiB [b1692].
- ATP + Shikimate -> ADP + H + Shikimate 5 phosphate in the cytosol. Shikimate kinase (EC 2.7.1.71), encoded by aroK [b3390] or aroL [b0388].
- Phosphoenolpyruvate + Shikimate 5 phosphate -> 5 O 1 Carboxyvinyl 3 phosphoshikimate + Phosphate in the cytosol. 3-phosphoshikimate 1-carboxyvinyltransferase (EC 2.5.1.19), encoded by aroA [b0908].
- 5 O 1 Carboxyvinyl 3 phosphoshikimate -> chorismate + Phosphate in the cytosol. Chorismate synthase (EC 4.2.3.5), encoded by aroC [b2329].
- chorismate + L Glutamine -> Anthranilate + L Glutamate + H + Pyruvate in the cytosol. Anthranilate synthase (EC 4.1.3.27), encoded by trpD [b1263] and trpE [b1264].
- Anthranilate + 5 Phospho alpha D ribose 1 diphosphate -> Diphosphate + N 5 Phospho D ribosyl anthranilate in the cytosol. Anthranilate phosphoribosyltransferase (EC 2.4.2.18), encoded by trpD [b1263].
- N 5 Phospho D ribosyl anthranilate -> 1 2 Carboxyphenylamino 1 deoxy D ribulose 5 phosphate in the cytosol. Phosphoribosylanthranilate isomerase (irreversible) (EC 5.3.1.24), encoded by trpC [b1262].
- 1 2 Carboxyphenylamino 1 deoxy D ribulose 5 phosphate + H -> C 3 Indolyl glycerol 3 phosphate + CO2 + H2O in the cytosol. Indole-3-glycerol-phosphate synthase (EC 4.1.1.48), encoded by trpC [b1262].
- C 3 Indolyl glycerol 3 phosphate + L Serine -> Glyceraldehyde 3 phosphate + H2O + L Tryptophan in the cytosol. Tryptophan synthase (indoleglycerol phosphate) (EC 4.2.1.20), encoded by trpA [b1260] and trpB [b1261].
- H2O + L Tryptophan <-> Indole + Ammonium + Pyruvate in the cytosol. Tryptophanase (L-tryptophan) (EC 4.1.99.1), encoded by tnaA [b3708].
- Indole + L Serine -> H2O + L Tryptophan in the cytosol. Tryptophan synthase (indole) (EC 4.2.1.122, 4.2.1.20), encoded by trpA [b1260] and trpB [b1261].
- C 3 Indolyl glycerol 3 phosphate -> Glyceraldehyde 3 phosphate + Indole in the cytosol. Tryptophan synthase (indoleglycerol phosphate) (EC 4.1.2.8, 4.2.1.20), encoded by trpA [b1260] and trpB [b1261].
- 2 Oxoglutarate + L Phenylalanine <-> L Glutamate + Phenylpyruvate in the cytosol. Phenylalanine transaminase (EC 2.6.1.1, 2.6.1.5, 2.6.1.57), encoded by tyrB [b4054] or ilvE [b3770] or aspC [b0928].
- 2 Oxoglutarate + L Tyrosine <-> 3 4 Hydroxyphenyl pyruvate + L Glutamate in the cytosol. Tyrosine transaminase (EC 2.6.1.1, 2.6.1.5, 2.6.1.57), encoded by tyrB [b4054] or aspC [b0928].
- chorismate -> Prephenate in the cytosol. Chorismate mutase (EC 5.4.99.5), encoded by pheA [b2599] or tyrA [b2600].
- Nicotinamide adenine dinucleotide + Prephenate -> 3 4 Hydroxyphenyl pyruvate + CO2 + Nicotinamide adenine dinucleotide reduced in the cytosol. Prephenate dehydrogenase (EC 1.3.1.12), encoded by tyrA [b2600].
- H + Prephenate -> CO2 + H2O + Phenylpyruvate in the cytosol. Prephenate dehydratase (EC 4.2.1.51, 4.2.1.91), encoded by pheA [b2599].

Genes: trpD, trpE, pheA, tyrA, aroC, aroF, aroG, aroH, aroD, aroB, trpC, tyrB, ilvE, aspC, aroA, aroE, ydiB, aroK, aroL, tnaA, trpA, trpB

Subsystem: Tyrosine  Tryptophan  and Phenylalanine Metabolism